lane121s003971_bin.1.s (franciscozorrilla/soil_auxo): Glycolysis / Gluconeogenesis
Organism: an organism or community that the file does not name
18 reactions and 29 genes.
The model file names no subsystems; reactions are grouped by the subsystem or pathway that their identifiers have in BiGG, VMH, KEGG or MetaCyc, so a group may be only a fragment of its pathway.

1. Alcohol dehydrogenase (ethanol, NADP), EC 1.1.1.1, 1.1.1.184, 1.1.1.2, 1.1.1.21, 1.1.1.71
   Ethanol + NADP+ <-> Acetaldehyde + H+ + NADPH  (cytosol)
   Genes: NODE_2_length_1518972_cov_103_605725_491

2. Enolase, EC 4.2.1.11
   D-Glycerate 2-phosphate <-> H2O + Phosphoenolpyruvate  (cytosol)
   Genes: NODE_3_length_562629_cov_110_301473_183

3. Pyruvate kinase, EC 2.7.1.40
   ADP + H+ + Phosphoenolpyruvate -> ATP + Pyruvate  (cytosol)
   Genes: NODE_2_length_1518972_cov_103_605725_1402 or NODE_9_length_118099_cov_94_274881_89

4. L-lactate dehydrogenase, EC 1.1.1.27
   L-Lactate + NAD+ <-> H+ + NADH + Pyruvate  (cytosol)
   Genes: NODE_10_length_112508_cov_107_993267_2

5. Pyruvate dehydrogenase, EC 1.2.1.51, 1.2.4.1, 1.8.1.4, 2.3.1.12
   CoA + NAD+ + Pyruvate -> Acetyl-CoA + CO2 + NADH  (cytosol)
   Genes: NODE_2_length_1518972_cov_103_605725_745 and NODE_2_length_1518972_cov_103_605725_746 and NODE_2_length_1518972_cov_103_605725_747 and NODE_2_length_1518972_cov_103_605725_748

6. Phosphoenolpyruvate synthase, EC 2.7.9.2
   ATP + H2O + Pyruvate -> AMP + 2 H+ + Phosphoenolpyruvate + Phosphate  (cytosol)
   Genes: NODE_1_length_1525267_cov_97_535093_1392

7. Glycine-cleavage complex, EC 1.8.1.4
   Dihydrolipolprotein H2S2X + NAD+ -> H+ + Lipoylprotein S2X + NADH  (cytosol)
   Genes: NODE_2_length_1518972_cov_103_605725_1001

8. Glucose-1-phosphate adenylyltransferase, EC 2.7.7.27
   ATP + D-Glucose 1-phosphate + H+ -> ADPglucose + Diphosphate  (cytosol)
   Genes: NODE_10_length_112508_cov_107_993267_5 or NODE_10_length_112508_cov_107_993267_6

9. Phosphoglycerate mutase, EC 5.4.2.1, 5.4.2.11, 5.4.2.12
   D-Glycerate 2-phosphate <-> 3-Phospho-D-glycerate  (cytosol)
   Genes: NODE_1_length_1525267_cov_97_535093_258 or NODE_1_length_1525267_cov_97_535093_719 or NODE_2_length_1518972_cov_103_605725_282 or NODE_3_length_562629_cov_110_301473_184

10. Phosphoglycerate kinase, EC 2.7.2.3
   3-Phospho-D-glycerate + ATP <-> 3-Phospho-D-glyceroyl phosphate + ADP  (cytosol)
   Genes: NODE_3_length_562629_cov_110_301473_186

11. Glyceraldehyde-3-phosphate dehydrogenase, EC 1.2.1.12, 1.2.1.59
   Glyceraldehyde 3-phosphate + NAD+ + Phosphate <-> 3-Phospho-D-glyceroyl phosphate + H+ + NADH  (cytosol)
   Genes: NODE_3_length_562629_cov_110_301473_187

12. Glyceraldehyde-3-phosphate dehydrogenase (NAD(P)+) (phosphorylating), EC 1.2.1.13, 1.2.1.59
   3-Phospho-D-glyceroyl phosphate + H+ + NADPH -> Glyceraldehyde 3-phosphate + NADP+ + Phosphate  (cytosol)
   Genes: NODE_2_length_1518972_cov_103_605725_1387

13. Fructose-bisphosphate aldolase, EC 4.1.2.13
   D-Fructose 1,6-bisphosphate <-> Dihydroxyacetone phosphate + Glyceraldehyde 3-phosphate  (cytosol)
   Genes: NODE_3_length_562629_cov_110_301473_389 or NODE_6_length_166812_cov_93_969293_85

14. Triose-phosphate isomerase, EC 5.3.1.1
   Dihydroxyacetone phosphate <-> Glyceraldehyde 3-phosphate  (cytosol)
   Genes: NODE_3_length_562629_cov_110_301473_185

15. Fructose-bisphosphatase, EC 3.1.3.11
   D-Fructose 1,6-bisphosphate + H2O -> D-Fructose 6-phosphate + Phosphate  (cytosol)
   Genes: NODE_3_length_562629_cov_110_301473_386

16. Phosphofructokinase, EC 2.7.1.11
   ATP + D-Fructose 6-phosphate -> ADP + D-Fructose 1,6-bisphosphate + H+  (cytosol)
   Genes: NODE_2_length_1518972_cov_103_605725_1403

17. Glucose-6-phosphate phosphatase, EC 3.1.3.58, 3.1.3.9
   D-Glucose 6-phosphate + H2O -> D-Glucose + Phosphate  (cytosol)
   Genes: NODE_11_length_89892_cov_100_306296_21 or NODE_2_length_1518972_cov_103_605725_829

18. Hexokinase (D-glucose:ATP), EC 2.7.1.1, 2.7.1.2
   ATP + D-Glucose -> ADP + D-Glucose 6-phosphate + H+  (cytosol)
   Genes: NODE_12_length_89471_cov_102_849207_86 or NODE_2_length_1518972_cov_103_605725_1037